De Novo Triacylglycerol Biosynthesis TG(i-20:0/a-13:0/8:0) (SMP0040226, PW041130)

Organism: Homo sapiens
Category: Metabolic

Summary:
A triglyceride (TG, triacylglycerol, TAG, or triacylglyceride) is an ester derived from glycerol and three fatty acids. Triglycerides are the main constituents of body fat in humans and other animals, as well as vegetable fat. They are also present in the blood to enable the bidirectional transference of adipose fat and blood glucose from the liver, and are a major component of human skin oils. (Wikipedia) De novo biosynthesis of triglycerides is also known as the phosphatidic acid pathway, and it is mainly associated with the liver and adipose tissue. All membrane-localized enzymes are coloured dark green in the image. First, dihydroxyacetone phosphate (or glycerone phosphate) from glycolysis is used by the cytosolic enzyme glycerol-3-phosphate dehydrogenase [NAD(+)] to synthesize sn-glycerol 3-phosphate. Second, the mitochondrial outer membrane enzyme glycerol-3-phosphate acyltransferase esterifies an acyl-group to the sn-1 position of sn-glycerol 3-phosphate to form 1-acyl-sn-glycerol 3-phosphate (lysophosphatidic acid or LPA). The next three steps are localized to the endoplasmic reticulum membrane. The enzyme 1-acyl-sn-glycerol-3-phosphate acyltransferase converts LPA into phosphatidic acid (1,2-diacyl-sn-glycerol 3-phosphate) by esterifying an acyl-group to the sn-2 position of the glycerol backbone. Next, magnesium-dependent phosphatidate phosphatase catalyzes the conversion of phosphatidic acid into diacylglycerol. Last, the enzyme diacylglycerol O-acyltransferase synthesizes triacylglycerol from diacylglycerol and a fatty acyl-CoA.

Proteins:
Glycerol-3-phosphate acyltransferase 1, mitochondrial (GPAM, Q9HCL2); Glycerol-3-phosphate dehydrogenase [NAD(+)], cytoplasmic (GPD1, P21695); 1-acyl-sn-glycerol-3-phosphate acyltransferase alpha (AGPAT1, Q99943); Diacylglycerol O-acyltransferase 1 (DGAT1, O75907); Phosphatidate phosphatase LPIN1 (LPIN1, Q14693)

Metabolites:
Anteisotridecanoyl-CoA; Coenzyme A; DG(i-20:0/a-13:0/0:0); Dihydroxyacetone phosphate; Glycerol 3-phosphate; Hydrogen Ion; Isoeicosanoyl-CoA; LPA(i-20:0/0:0); NAD; NADH; Octanoyl-CoA; PA(i-20:0/a-13:0); Phosphate; TG(i-20:0/a-13:0/8:0); Water

Steps:
1. NADH + Dihydroxyacetone phosphate + Hydrogen Ion => NAD + Glycerol 3-phosphate; enzyme: Glycerol-3-phosphate dehydrogenase [NAD(+)], cytoplasmic (GPD1)
2. Isoeicosanoyl-CoA + Glycerol 3-phosphate => Coenzyme A + LPA(i-20:0/0:0); enzyme: Glycerol-3-phosphate acyltransferase 1, mitochondrial (GPAM)
3. Anteisotridecanoyl-CoA + LPA(i-20:0/0:0) => Coenzyme A + PA(i-20:0/a-13:0); enzyme: 1-acyl-sn-glycerol-3-phosphate acyltransferase alpha (AGPAT1)
4. Water + PA(i-20:0/a-13:0) => DG(i-20:0/a-13:0/0:0) + Phosphate; enzyme: Phosphatidate phosphatase LPIN1 (LPIN1)
5. DG(i-20:0/a-13:0/0:0) + Octanoyl-CoA => Coenzyme A + TG(i-20:0/a-13:0/8:0); enzyme: Diacylglycerol O-acyltransferase 1 (DGAT1)

Linked pathways:
Glycolysis via Dihydroxyacetone phosphate

References:
PMID 18238778, PMID 21873652, PMID 16214399, PMID 8944226, PMID 24549054, PMID 7772607, PMID 14702039, PMID 17974005